One subsystem of HOT1A3_Genbank_annotations_parsed_by_Pathway_Tools_nogap_model_SEED_model (wosnat/HOT1A3-model), a genome-scale metabolic model of an organism or community that the file does not name: 6 reactions and 6 genes.
The model file names no subsystems; reactions are grouped by the subsystem or pathway that their identifiers have in BiGG, VMH, KEGG or MetaCyc, so a group may be only a fragment of its pathway.

1. 1-Deoxy-D-xylulose-5-phosphate isomeroreductase, EC 1.1.1.267
   NADP + 2-C-methyl-D-erythritol4-phosphate <=> NADPH + H+ + 1-deoxy-D-xylulose5-phosphate  (cytosol_0)
   Genes: ACZ81_RS04860

2. CTP: 2-C-Methyl-D-erythritol 4-phosphate cytidylyltransferase, EC 2.7.7.60
   CTP + 2-C-methyl-D-erythritol4-phosphate => PPi + 4--cytidine5-diphospho-2-C-methyl-D-erythritol  (cytosol_0)
   Genes: ACZ81_RS02745

3. ATP 4 Cytidine 5 diphospho 2 C methyl D erythritol 2 phosphotransferase, EC 2.7.1.148
   ATP + 4--cytidine5-diphospho-2-C-methyl-D-erythritol => ADP + H+ + 2-phospho-4--cytidine5-diphospho-2-C-methyl-D-erythritol  (cytosol_0)
   Genes: ACZ81_RS07315

4. 2 Phospho 4 cytidine 5 diphospho 2 C methyl D erythritol CMP lyase cyclizing, EC 4.6.1.12
   2-phospho-4--cytidine5-diphospho-2-C-methyl-D-erythritol <=> CMP + 2-C-methyl-D-erythritol2-4-cyclodiphosphate  (cytosol_0)
   Genes: ACZ81_RS02740

5. 2E 6E farnesyl diphosphate isopentenyl diphosphate cistransferase adding 8 isopentenyl units, EC 2.5.1.31
   7 Isopentenyldiphosphate + trans,trans,cis-Geranylgeranyl diphosphate => 7 PPi + 7 H+ + Bactoprenyl diphosphate  (cytosol_0)
   Genes: ACZ81_RS04850

6. 2E 6E farnesyl diphosphate isopentenyl diphosphate farnesyltranstransferase adding 5 isopentenyl units, EC 2.5.1.90
   5 Isopentenyldiphosphate + Farnesyldiphosphate => 5 PPi + 5 H+ + Farnesylfarnesylgeraniol  (cytosol_0)
   Genes: ACZ81_RS02670

Genes: ACZ81_RS04860, ACZ81_RS02740, ACZ81_RS07315, ACZ81_RS02745, ACZ81_RS04850, ACZ81_RS02670

Subsystem: Terpenoid backbone biosynthesis